Vitamin B6 metabolism in an organism or community that the file does not name
Subsystem of LR_RA (itsamit/BovineGut), a genome-scale metabolic model of an organism or community that the file does not name. It holds 14 reactions and 11 genes.
The model file names no subsystems; reactions are grouped by the subsystem or pathway that their identifiers have in BiGG, VMH, KEGG or MetaCyc, so a group may be only a fragment of its pathway.

- D-Erythrose4-phosphate + H2O + NAD → 4-Phosphoerythronate + NADH + 2 H+ in the c0ra. D-erythrose 4-phosphate:NAD+ oxidoreductase (EC 1.2.1.72), encoded by fig|6666666.1104744.peg.667.
- Pyridoxal + ATP ⇌ Pyridoxal phosphate + ADP + H+ in the c0ra. ATP:pyridoxal 5'-phosphotransferase (EC 2.7.1.35), encoded by fig|6666666.1104744.peg.3453 or fig|6666666.1104744.peg.1937 or fig|6666666.1104744.peg.265.
- 4-(Phosphonooxy)-threonine + H2O → 4-Hydroxy-L-threonine + Phosphate in the c0ra. O-Phospho-4-hydroxy-L-threonine phospho-lyase (adding water) (EC 4.2.3.1), encoded by fig|6666666.1104744.peg.4050.
- Pyridoxol + ATP ⇌ Pyridoxine phosphate + ADP + H+ in the c0ra. ATP pyridoxine 5 phosphotransferase (EC 2.7.1.-, 2.7.1.35), encoded by fig|6666666.1104744.peg.3453 or fig|6666666.1104744.peg.1937 or fig|6666666.1104744.peg.265.
- PM + ATP ⇌ Pyridoxamine phosphate + ADP + H+ in the c0ra. ATP:pyridoxal 5'-phosphotransferase (EC 2.7.1.35), encoded by fig|6666666.1104744.peg.3453 or fig|6666666.1104744.peg.265 or fig|6666666.1104744.peg.1937.
- 2-Oxoglutarate + 4-(Phosphonooxy)-threonine ⇌ 2-Oxo-3-hydroxy-4-phosphobutanoate + L-Glutamate in the c0ra. O-Phospho-4-hydroxy-L-threonine:2-oxoglutarate aminotransferase (EC 2.6.1.52), encoded by fig|6666666.1104744.peg.1111.
- D-Ribulose5-phosphate + L-Glutamine + Glyceraldehyde3-phosphate → Pyridoxal phosphate + H+ + Phosphate + L-Glutamate + 3 H2O in the c0ra. Pyridoxal 5 phosphate synthase, encoded by unknown gene.
- D-Erythrose4-phosphate + H2O + NAD → 4-Phosphoerythronate + NADH + 2 H+ in the c0lr. D-erythrose 4-phosphate:NAD+ oxidoreductase (EC 1.2.1.72), encoded by fig|6666666.1104740.peg.468.
- Pyridoxal + ATP ⇌ Pyridoxal phosphate + ADP + H+ in the c0lr. ATP:pyridoxal 5'-phosphotransferase (EC 2.7.1.35), encoded by fig|6666666.1104740.peg.552 or fig|6666666.1104740.peg.1368.
- 4-(Phosphonooxy)-threonine + H2O → 4-Hydroxy-L-threonine + Phosphate in the c0lr. O-Phospho-4-hydroxy-L-threonine phospho-lyase (adding water) (EC 4.2.3.1), encoded by fig|6666666.1104740.peg.1366.
- Pyridoxol + ATP ⇌ Pyridoxine phosphate + ADP + H+ in the c0lr. ATP pyridoxine 5 phosphotransferase (EC 2.7.1.-, 2.7.1.35), encoded by fig|6666666.1104740.peg.552 or fig|6666666.1104740.peg.1368.
- PM + ATP ⇌ Pyridoxamine phosphate + ADP + H+ in the c0lr. ATP:pyridoxal 5'-phosphotransferase (EC 2.7.1.35), encoded by fig|6666666.1104740.peg.552 or fig|6666666.1104740.peg.1368.
- 2-Oxoglutarate + 4-(Phosphonooxy)-threonine ⇌ 2-Oxo-3-hydroxy-4-phosphobutanoate + L-Glutamate in the c0lr. O-Phospho-4-hydroxy-L-threonine:2-oxoglutarate aminotransferase (EC 2.6.1.52), encoded by fig|6666666.1104740.peg.154.
- D-Ribulose5-phosphate + L-Glutamine + Glyceraldehyde3-phosphate → H+ + Pyridoxal phosphate + 3 H2O + L-Glutamate + Phosphate in the c0lr. Pyridoxal 5 phosphate synthase, encoded by unknown gene.

Genes: fig|6666666.1104744.peg.667, fig|6666666.1104744.peg.3453, fig|6666666.1104744.peg.1937, fig|6666666.1104744.peg.265, fig|6666666.1104744.peg.4050, fig|6666666.1104744.peg.1111, fig|6666666.1104740.peg.468, fig|6666666.1104740.peg.552, fig|6666666.1104740.peg.1368, fig|6666666.1104740.peg.1366, fig|6666666.1104740.peg.154